Pantothenate and CoA biosynthesis in Firmicutes bacterium CAG:552
Subsystem of 1263029.0 (lanl/friendlyNets), a genome-scale metabolic model of Firmicutes bacterium CAG:552. It holds 9 reactions and 4 genes.
The model file names no subsystems; reactions are grouped by the subsystem or pathway that their identifiers have in BiGG, VMH, KEGG or MetaCyc, so a group may be only a fragment of its pathway.

- PAN + ATP -> ADP + H+ + 4-phosphopantothenate in the cytosol. ATP:pantothenate 4'-phosphotransferase (EC 2.7.1.33), encoded by CDB25878.1.
- CTP + L-Cysteine + 4-phosphopantothenate -> (R)-4'-Phosphopantothenoyl-L-cysteine + PPi + CMP + 2 H+ in the cytosol. (R)-4'-Phosphopantothenate:L-cysteine ligase (EC 6.3.2.5), encoded by CDB27005.1.
- H+ + (R)-4'-Phosphopantothenoyl-L-cysteine -> CO2 + Phosphopantetheine in the cytosol. N-[(R)-4'-Phosphopantothenoyl]-L-cysteine carboxy-lyase (EC 4.1.1.36), encoded by CDB27005.1.
- Phosphopantetheine + ATP -> PPi + Dephospho-CoA in the cytosol. ATP:pantetheine-4'-phosphate adenylyltransferase (EC 2.7.7.3), encoded by CDB25683.1.
- Dephospho-CoA + ATP -> ADP + CoA + H+ in the cytosol. ATP:dephospho-CoA 3'-phosphotransferase (EC 2.7.1.24), encoded by CDB26390.1.
- ATP + L-Cysteine + 4-phosphopantothenate -> PPi + AMP + 2 H+ + (R)-4'-Phosphopantothenoyl-L-cysteine in the cytosol. (R)-4'-Phosphopantothenate:L-cysteine ligase (EC 6.3.2.5, 6.3.2.51), encoded by CDB27005.1.
- N-Pantothenoylcysteine + ATP -> ADP + H+ + (R)-4'-Phosphopantothenoyl-L-cysteine in the cytosol. ATP:pantothenate 4'-phosphotransferase (EC 2.7.1.33), encoded by CDB25878.1.
- Pantetheine + ATP -> ADP + H+ + Phosphopantetheine in the cytosol. ATP:pantothenate 4'-phosphotransferase (EC 2.7.1.33, 2.7.1.34), encoded by CDB25878.1.
- CoA + apo-ACP -> Adenosine 3-5-bisphosphate + ACP in the cytosol. CoA:apo-[acyl-carrier-protein] pantetheinephosphotransferase (EC 2.7.8.-, 2.7.8.7), no gene assigned.